Gut microbiome atlas model msp_1156: Glycerophospholipid metabolism
Organism: Solobacterium moorei (metagenomic species pangenome msp_1156)
12 reactions.
The model file names no subsystems; reactions are grouped by the subsystem or pathway that their identifiers have in BiGG, VMH, KEGG or MetaCyc, so a group may be only a fragment of its pathway.

1. sn-Glycero-3-phosphocholine glycerophosphohydrolase, EC 3.1.4.2, 3.1.4.46
   H2O + Glycerophosphocholine -> Glycerol-3-phosphate + Choline  (cytosol)

2. sn-Glycerol-3-phosphate:(acceptor) 2-oxidoreductase, EC 1.1.99.5
   FAD + Glycerol-3-phosphate <-> Glycerone-phosphate + FADH2  (cytosol)

3. sn-Glycerol-3-phosphate:NAD+ 2-oxidoreductase, EC 1.1.1.8, 1.1.1.94, 1.1.1.261
   NADH + H+ + Glycerone-phosphate -> NAD + Glycerol-3-phosphate  (cytosol)

4. CDPdiacylglycerol:sn-glycerol-3-phosphate 3-phosphatidyltransferase, EC 2.7.8.5
   Glycerol-3-phosphate + CDP-diacylglycerol -> CMP + Phosphatidylglycerophosphate  (cytosol)

5. Phosphatidylglycerophosphate phosphohydrolase, EC 3.1.3.27
   H2O + Phosphatidylglycerophosphate -> Phosphate + H+ + Phosphatidylglycerol  (cytosol)

6. cardiolipin synthase, EC 2.7.8.-
   2 Phosphatidylglycerol <-> Glycerol + Cardiolipin  (cytosol)

7. sn-Glycero-3-phosphoethanolamine glycerophosphohydrolase, EC 3.1.4.2, 3.1.4.46
   H2O + Glycerophosphoethanolamine -> Glycerol-3-phosphate + Aminoethanol  (cytosol)

8. CTP:choline-phosphate cytidylyltransferase, EC 2.7.7.15
   CTP + Phosphocholine <-> PPi + CDPcholine  (cytosol)

9. CTP:phosphatidate cytidyltransferase, EC 2.7.7.41
   CTP + 1,2-diacyl-sn-glycerol 3-phosphate <-> PPi + CDP-diacylglycerol  (cytosol)

10. S-Adenosyl-L-methionine:phosphatidyl-N-methylethanolamine, EC 2.1.1.71
   S-Adenosyl-homocysteine + H+ + Lecithin -> S-Adenosyl-L-methionine + Phosphatidyl-N-dimethylethanolamine  (cytosol)

11. S-Adenosyl-L-methionine:phosphatidylethanolamine N-methyltransferase, EC 2.1.1.17
   S-Adenosyl-L-methionine + Phosphatidylethanolamine -> S-Adenosyl-homocysteine + H+ + Phosphatidyl-N-methylethanolamine  (cytosol)

12. S-Adenosyl-L-methionine:phosphatidyl-N-methylethanolamine, EC 2.1.1.71
   S-Adenosyl-L-methionine + Phosphatidyl-N-methylethanolamine <-> S-Adenosyl-homocysteine + Phosphatidyl-N-dimethylethanolamine  (cytosol)